One subsystem of AGORA2 Streptococcus agalactiae GB00954, a genome-scale metabolic model of Streptococcus agalactiae GB00954, version 2.01: 4 reactions and 3 genes.

1. Dimethylallyltranstransferase, EC 2.5.1.1
   Dimethylallyl diphosphate + Isopentenyl diphosphate => Geranyl diphosphate + Diphosphate  (cytosol)
   Genes: unknown genes and SAG0368_RS0105595

2. Geranyltranstransferase, EC 2.5.1.10
   Geranyl diphosphate + Isopentenyl diphosphate => Farnesyl diphosphate + Diphosphate  (cytosol)
   Genes: (unknown gene and SAG0368_RS0105595 and unknown genes or SAG0368_RS0105595

3. Farnesyltranstransferase, EC 2.5.1.29
   Farnesyl diphosphate + Isopentenyl diphosphate => 2-trans,6-trans,10-trans-geranylgeranyl diphosphate(3-) + Diphosphate  (cytosol)
   Genes: SAG0368_RS0106960

4. Farnesyltranstransferase (Trans, Trans, Cis-Geranylgeranyl Diphosphate-Generating), EC 2.5.1.-
   Farnesyl diphosphate + Isopentenyl diphosphate => Diphosphate + trans,trans,cis-Geranylgeranyl diphosphate  (cytosol)
   Genes: SAG0368_RS0109295

Subsystem: Cholesterol metabolism